A KEGG organism pathway
Organism: Ekhidna algicida (Prokaryotes > Bacteria > Bacteroidota > Ekhidna)
The steps and any description are KEGG's general ones. This genome's genes are matched to them by orthology.
Only part of this genome's gene assignments is listed here.

Reactions
- Fumarate <=> (S)-Malate. (S)-Malate <=> Fumarate + H2O (R01082, EC 4.2.1.2). Catalysed by fumarate hydratase, class II: fumC (ACL8WY_11015).
- Succinate <=> Succinyl-CoA. ATP + Succinate + CoA <=> ADP + Orthophosphate + Succinyl-CoA (R00405, EC 6.2.1.5). Catalysed by succinyl-CoA synthetase alpha subunit: sucD (ACL8WY_07320).
- Acetate <=> Acetyl-CoA. ATP + Acetate + CoA <=> AMP + Diphosphate + Acetyl-CoA (R00235, EC 6.2.1.1). Catalysed by acetyl-CoA synthetase: acs (ACL8WY_07170).
- Sulfate <=> Adenylyl sulfate. ATP + Sulfate <=> Diphosphate + Adenylyl sulfate (R00529, EC 2.7.7.4). Catalysed by sulfate adenylyltransferase subunit 2: cysD (ACL8WY_11505).
- Pyruvate <=> Phosphoenolpyruvate. ATP + Pyruvate <=> ADP + Phosphoenolpyruvate (R00200, EC 2.7.1.40). Catalysed by pyruvate kinase: pyk (ACL8WY_15785).
- Pyruvate <=> Acetyl-CoA. Pyruvate + CoA + NAD+ <=> Acetyl-CoA + CO2 + NADH + H+ (R00209, EC 1.2.1.104). Catalysed by dihydrolipoyl dehydrogenase: lpdA (ACL8WY_06910), lpdA (ACL8WY_07360).
- 2-Oxoglutarate <=> Succinyl-CoA. 2-Oxoglutarate + CoA + NAD+ <=> Succinyl-CoA + CO2 + NADH + H+ (R08549, EC 1.2.1.105). Catalysed by dihydrolipoyl dehydrogenase: lpdA.
- 2,3,4,5-Tetrahydrodipicolinate <=> (2S,4S)-4-Hydroxy-2,3,4,5-tetrahydrodipicolinate. 2,3,4,5-Tetrahydrodipicolinate + NAD+ + H2O <=> (2S,4S)-4-Hydroxy-2,3,4,5-tetrahydrodipicolinate + NADH + H+ (R04198, EC 1.17.1.8). Catalysed by 4-hydroxy-tetrahydrodipicolinate reductase: dapB (ACL8WY_02340).
- 2,3,4,5-Tetrahydrodipicolinate <=> (2S,4S)-4-Hydroxy-2,3,4,5-tetrahydrodipicolinate. 2,3,4,5-Tetrahydrodipicolinate + NADP+ + H2O <=> (2S,4S)-4-Hydroxy-2,3,4,5-tetrahydrodipicolinate + NADPH + H+ (R04199, EC 1.17.1.8). Catalysed by 4-hydroxy-tetrahydrodipicolinate reductase: dapB.

This pathway is Microbial metabolism in diverse environments - Ekhidna algicida.
KEGG pathway ealg01120
Class: Pathway map
